Sphingolipid metabolism in Lactiplantibacillus fabifermentans DSM 21115
Subsystem of Lactobacillus fabifermentans DSM 21115 (Tjmoutinho/Lactobacillus), a genome-scale metabolic model of Lactiplantibacillus fabifermentans DSM 21115. It holds 5 reactions and 7 genes.
The model file names no subsystems; reactions are grouped by the subsystem or pathway that their identifiers have in BiGG, VMH, KEGG or MetaCyc, so a group may be only a fragment of its pathway.

1. beta-D-Galactosyl-1,4-beta-D-glucosylceramide galactohydrolase, EC 3.2.1.23
   H2O + LacCer ⇌ Galactose + Glucocerebroside  (cytosol)
   Genes: 1578_._21_._peg_._1809 or 1578_._21_._peg_._2170 or 1578_._21_._peg_._2422

2. beta-D-Galactosyl-1,4-beta-D-glucosylceramide galactohydrolase, EC 3.2.1.23
   H2O + LacCer ⇌ beta D-Galactose + Glucocerebroside  (cytosol)
   Genes: 1578_._21_._peg_._1809 or 1578_._21_._peg_._2170 or 1578_._21_._peg_._2422

3. Sphingomyelin cholinephosphohydrolase, EC 3.1.4.12
   H2O + Sphingomyelin ⇌ H+ + Ceramide + Phosphocholine  (cytosol)
   Genes: 1578_._21_._peg_._2243

4. Acylneuraminyl hydrolase, EC 3.2.1.18
   Neu5Ac + Cerebroside ⇌ H2O + GM4  (cytosol)
   Genes: 1578_._21_._peg_._1291 or 1578_._21_._peg_._2362

5. CDPcholine:sphingosine cholinephosphotransferase, EC 2.7.8.10
   CDPcholine + Sphingoid ⇌ CMP + H+ + Sphingosyl-phosphocholine  (cytosol)
   Genes: 1578_._21_._peg_._2334